Pyrimidine metabolism in Rickettsia prowazekii str. Dachau
Subsystem of Path2Models BMID000000140536, a genome-scale metabolic model of Rickettsia prowazekii str. Dachau. It holds 26 reactions and 25 genes.
The model assigns no subsystems; reactions are grouped by the KEGG pathway of their KEGG reaction, so a group may be only a fragment of its pathway. Arrows are two-way because the pipeline did not curate directions.

- UDP + ADP ⇌ ATP + UMP(2-) in the intracellular. ATP:UMP phosphotransferase (EC 2.7.4.14, 2.7.4.22, 2.7.4.25, 2.7.4.4), encoded by MA3_00760 or MA3_02535.
- H(+) + UDP + ATP ⇌ UTP (3-) + ADP in the intracellular. ATP:UDP phosphotransferase (EC 2.7.4.6), encoded by MA3_00265.
- diphosphate(3-) + A 3'-phosphopolynucleotide ⇌ UTP (3-) + A 3'-phosphopolynucleotide in the intracellular. UTP:RNA uridylyltransferase (EC 2.7.7.48, 2.7.7.52, 2.7.7.6), encoded by MA3_00680 or MA3_00685 or MA3_02810 or MA3_03090.
- UDP + A 3'-phosphopolynucleotide ⇌ A 3'-phosphopolynucleotide + phosphate in the intracellular. polyribonucleotide:phosphate uridylyltransferase (EC 2.7.7.8), encoded by MA3_02450.
- A 3'-phosphopolynucleotide + CTP(3-) ⇌ diphosphate(3-) + A 3'-phosphopolynucleotide in the intracellular. CTP:RNA cytidylyltransferase (DNA-directed) (EC 2.7.7.48, 2.7.7.6), encoded by MA3_00680 or MA3_00685 or MA3_02810 or MA3_03090.
- CDP + A 3'-phosphopolynucleotide ⇌ A 3'-phosphopolynucleotide + phosphate in the intracellular. polyribonucleotide:phosphate cytidylyltransferase (EC 2.7.7.8), encoded by MA3_02450.
- diphosphate(3-) + DNA ⇌ dCTP(3-) + DNA in the intracellular. Deoxycytidine triphosphate:DNA deoxynucleotidyltransferase (DNA-directed) (EC 2.7.7.7), encoded by MA3_00840 or MA3_00935 or MA3_02060 or MA3_03580 or MA3_03800 or MA3_03810 or MA3_04230 or MA3_04265.
- H(+) + ATP + dCDP ⇌ dCTP(3-) + ADP in the intracellular. ATP:dCDP phosphotransferase (EC 2.7.4.6), encoded by MA3_00265.
- H(+) + H2O + dCTP(3-) ⇌ NH4(+) + dUTP(3-) in the intracellular. dCTP aminohydrolase (EC 3.5.4.13, 3.5.4.14), encoded by MA3_00335.
- H2O + dUTP(3-) ⇌ H(+) + diphosphate(3-) + dUMP in the intracellular. dUTP nucleotidohydrolase (EC 3.6.1.19, 3.6.1.23), encoded by MA3_01960.
- H(+) + (6R)-5,10-methylenetetrahydrofolate + dUMP + NADPH ⇌ dTMP + NADP(+) + (6S)-5,6,7,8-tetrahydrofolate in the intracellular. 5,10-methylenetetrahydrofolate,NADPH:dUMP C-methyltransferase (EC 2.1.1.148), encoded by MA3_01480.
- dTDP + ADP ⇌ dTMP + ATP in the intracellular. ATP:dTMP phosphotransferase (EC 2.7.4.12, 2.7.4.9), encoded by MA3_03325.
- H(+) + thioredoxin disulfide + NADPH ⇌ thioredoxin + NADP(+) in the intracellular. NADPH:oxidized-thioredoxin oxidoreductase (EC 1.6.4.5, 1.8.1.9), encoded by MA3_02190 or MA3_02505.
- thioredoxin + UDP ⇌ thioredoxin disulfide + H2O + dUDP in the intracellular. 2'-Deoxyuridine 5'-diphosphate:oxidized-thioredoxin 2'-oxidoreductase (EC 1.17.4.1), encoded by MA3_02495 or MA3_02500.
- H(+) + ATP + dUDP ⇌ dUTP(3-) + ADP in the intracellular. ATP:dUDP phosphotransferase (EC 2.7.4.6), encoded by MA3_00265.
- dUDP + ADP ⇌ dUMP + ATP in the intracellular. ATP:dUMP phosphotransferase (EC 2.7.4.14, 2.7.4.22, 2.7.4.25, 2.7.4.4, 2.7.4.9, 2.7.4.-), encoded by MA3_03325.
- thioredoxin + CDP ⇌ thioredoxin disulfide + H2O + dCDP in the intracellular. 2'-Deoxycytidine diphosphate:oxidized-thioredoxin 2'-oxidoreductase (EC 1.17.4.1), encoded by MA3_02495 or MA3_02500.
- dCDP + ADP ⇌ dCMP(2-) + ATP in the intracellular. ATP:dCMP phosphotransferase (EC 2.7.4.14, 2.7.4.25, 2.7.4.-), encoded by MA3_02535.
- H2O + dCDP ⇌ H(+) + dCMP(2-) + phosphate in the intracellular. dCDP nucleotidohydrolase (EC 3.6.1.12, 3.6.1.15, 3.6.1.19, 3.6.1.6, 3.6.1.9), encoded by MA3_02535.
- diphosphate(3-) + DNA ⇌ dTTP(3-) + DNA in the intracellular. deoxythymidine triphosphate:DNA deoxynucleotidyltransferase (DNA-directed) (EC 2.7.7.7), encoded by MA3_00840 or MA3_00935 or MA3_02060 or MA3_03580 or MA3_03800 or MA3_03810 or MA3_04230 or MA3_04265.
- H(+) + dTDP + ATP ⇌ dTTP(3-) + ADP in the intracellular. ATP:dTDP phosphotransferase (EC 2.7.4.6), encoded by MA3_00265.
- H(+) + H2O + CTP(3-) ⇌ UTP (3-) + NH4(+) in the intracellular. CTP aminohydrolase (EC 3.5.4.13), encoded by MA3_00335.
- 2 H(+) + CTP(3-) + ADP + phosphate ⇌ UTP (3-) + NH4(+) + ATP in the intracellular. UTP:ammonia ligase (ADP-forming) (EC 6.3.4.2), encoded by MA3_01865.
- 2 H(+) + CTP(3-) + ADP + L-glutamate + phosphate ⇌ UTP (3-) + H2O + ATP + L-glutamine zwitterion in the intracellular. UTP:L-glutamine amido-ligase (ADP-forming) (EC 6.3.4.2), encoded by MA3_01865.
- H(+) + CDP + ATP ⇌ CTP(3-) + ADP in the intracellular. ATP:CDP phosphotransferase (EC 2.7.4.3, 2.7.4.6), encoded by MA3_00265.
- CDP + ADP ⇌ ATP + CMP in the intracellular. ATP:CMP phosphotransferase (EC 2.7.4.14, 2.7.4.25, 2.7.4.3), encoded by MA3_02535.